KBase model GCF_000832305.1: Oxidative Phosphorylation
Organism: Cupriavidus basilensis
10 reactions and 51 genes.
The model file names no subsystems; reactions are grouped by the subsystem or pathway that their identifiers have in BiGG, VMH, KEGG or MetaCyc, so a group may be only a fragment of its pathway.

1. hydrogenase (ubiquinone-8: 2 protons), EC 1.18.99.1
   2 H+ [cytosol] + H2 [cytosol] + Ubiquinone-8 [cytosol] → 2 H+ [extracellular space] + Ubiquinol-8 [cytosol]
   Genes: RR42_RS26075 and RR42_RS25835 and RR42_RS28285

2. succinate dehyrdogenase
   FADH2 + Ubiquinone-8 → FAD + H+ + Ubiquinol-8  (cytosol)
   Genes: (RR42_RS02215 and RR42_RS14440 and RR42_RS02185 and RR42_RS14445) or (RR42_RS02205 and RR42_RS14455) or RR42_RS14450

3. quinone reductase, EC 1.6.5.2, 1.6.5.3
   NADH + H+ + 2-Demethylmenaquinone 8 → NAD + 2-Demethylmenaquinol 8  (cytosol)
   Genes: RR42_RS22730 and RR42_RS15045 and RR42_RS36340 and RR42_RS26100 and RR42_RS26195

4. NAD(P) transhydrogenase, EC 1.6.1.1
   NADH [cytosol] + NADP [cytosol] + 2 H+ [extracellular space] ⇌ NAD [cytosol] + NADPH [cytosol] + 2 H+ [cytosol]
   Genes: RR42_RS25225 and RR42_RS17490 and RR42_RS25220 and RR42_RS25230 and RR42_RS17500 and RR42_RS17505

5. formate dehydrogenase (quinone-8: 2 protons), EC 1.2.2.1
   Formate [cytosol] + 3 H+ [cytosol] + Ubiquinone-8 [cytosol] → CO2 [cytosol] + 2 H+ [extracellular space] + Ubiquinol-8 [cytosol]
   Genes: RR42_RS15965

6. Nitrate reductase (Ubiquinol-8), EC 1.7.99.4
   2 H+ [cytosol] + Nitrate [cytosol] + Ubiquinol-8 [cytosol] → H2O [cytosol] + 2 H+ [extracellular space] + Nitrite [cytosol] + Ubiquinone-8 [cytosol]
   Genes: (RR42_RS31800 and RR42_RS08975) or (RR42_RS08810 and RR42_RS08925 and RR42_RS08820 and RR42_RS08815 and RR42_RS08805 and RR42_RS08920 and RR42_RS08915 and RR42_RS08930)

7. Nitrate reductase (Menaquinol-8)
   2 H+ [cytosol] + Nitrate [cytosol] + Menaquinol 8 [cytosol] ⇌ H2O [cytosol] + 2 H+ [extracellular space] + Nitrite [cytosol] + Menaquinone 8 [cytosol]
   Genes: (RR42_RS31785 and RR42_RS31795) or (RR42_RS31800 and RR42_RS08975) or (RR42_RS08810 and RR42_RS08925 and RR42_RS08815 and RR42_RS08820 and RR42_RS08805 and RR42_RS08920 and RR42_RS08930 and RR42_RS08915)

8. NADH dehydrogenase (menaquinone-8 & 0 protons), EC 1.6.5.3
   NADH + H+ + Menaquinone 8 → NAD + Menaquinol 8  (cytosol)
   Genes: RR42_RS22730 and RR42_RS15045 and RR42_RS26100 and RR42_RS36340 and RR42_RS26195

9. cytochrome oxidase bd (menaquinol-8: 2 protons)
   0.5 O2 [cytosol] + 2 H+ [cytosol] + Menaquinol 8 [cytosol] → H2O [cytosol] + 2 H+ [extracellular space] + Menaquinone 8 [cytosol]
   Genes: RR42_RS18820 or (RR42_RS22210 and RR42_RS32600) or (RR42_RS26075 and RR42_RS25835 and RR42_RS28285) or RR42_RS18825 or (RR42_RS22220 and RR42_RS25990 and RR42_RS32590) or (RR42_RS28280 and RR42_RS26070 and RR42_RS25830) or (RR42_RS02205 and RR42_RS14455) or (RR42_RS32585 and RR42_RS22225 and RR42_RS25985) or (RR42_RS22215 and RR42_RS32595 and RR42_RS25995)

10. glycerol-3-phosphate dehydrogenase (menaquinone-8), EC 1.1.99.5
   Glycerol-3-phosphate + Menaquinone 8 → Glycerone-phosphate + Menaquinol 8  (cytosol)
   Genes: RR42_RS13815